Mergem of Model Exported from COBRA Toolbox translated to bigg (mergem v1.1.0) (felipeg210303/GEMcompare): Carbohydrate Metabolism
Organism: an organism or community that the file does not name
3 reactions and 3 genes.
The model file names no subsystems; reactions are grouped by the subsystem or pathway that their identifiers have in BiGG, VMH, KEGG or MetaCyc, so a group may be only a fragment of its pathway.

- S 2 Acetolactate + H -> R Acetoin + CO2 in the cytoplasm. acetolactate decarboxylase (EC 4.1.1.5), encoded by BG10472.
- ATP + D_Gluconate <-> 6 Phospho D gluconate + ADP + H in the cytoplasm. gluconokinase, encoded by BG10649.
- ATP + D_Glucose -> ADP + D Glucose 6 phosphate + H in the cytoplasm. hexokinase D glucoseATP, encoded by BG11685.